Tyrosine, Tryptophan, and Phenylalanine Metabolism in Eremococcus coleocola DSM 15696
Subsystem of EMBL GEMs Eremococcus coleocola DSM 15696, a genome-scale metabolic model of Eremococcus coleocola DSM 15696. It holds 10 reactions and 4 genes.
The model file names no subsystems; reactions are grouped by the subsystem or pathway that their identifiers have in BiGG, VMH, KEGG or MetaCyc, so a group may be only a fragment of its pathway.

1. Chorismate mutase (CHORM), EC 5.4.99.5
   Chorismate => Prephenate  (cytosol)
   Genes: WP_028125833.1

2. Prephenate dehydratase (PPNDH), EC 4.2.1.91
   H+ + Prephenate => CO2 + H2O + Phenylpyruvate  (cytosol)
   Genes: WP_028125833.1

3. Indolepyruvate ferredoxin oxidoreductase (phenylpyvurate) (IOR2b)
   Coenzyme A + Phenylpyruvate + Ferredoxin (oxidized form 4:2) <=> CO2 + H+ + Phenylacetyl-CoA + Ferredoxin (reduced form 4:2)  (cytosol)

4. Phenylalanine transaminase (PHETA1), EC 2.6.1.9
   2-Oxoglutarate + L-Phenylalanine <=> L-Glutamate + Phenylpyruvate  (cytosol)
   Genes: WP_028125098.1

5. Tyrosine transaminase (TYRTA), EC 2.6.1.1, 2.6.1.5, 2.6.1.57
   2-Oxoglutarate + L-Tyrosine <=> 3-(4-Hydroxyphenyl)pyruvate + L-Glutamate  (cytosol)
   Genes: WP_028125098.1

6. 3-deoxy-D-arabino-heptulosonate 7-phosphate synthetase (DDPA), EC 2.5.1.54
   D-Erythrose 4-phosphate + H2O + Phosphoenolpyruvate => 2-Dehydro-3-deoxy-D-arabino-heptonate 7-phosphate + Phosphate  (cytosol)

7. 3-dehydroquinate synthase (DHQS), EC 4.2.3.4
   2-Dehydro-3-deoxy-D-arabino-heptonate 7-phosphate => 3-Dehydroquinate + Phosphate  (cytosol)

8. 3-dehydroquinate dehydratase, irreversible (DHQTi), EC 4.2.1.10
   3-Dehydroquinate => 3-Dehydroshikimate + H2O  (cytosol)
   Genes: WP_051221074.1

9. Shikimate dehydrogenase (SHK3Dr), EC 1.1.1.282
   3-Dehydroshikimate + H+ + Nicotinamide adenine dinucleotide phosphate - reduced <=> Nicotinamide adenine dinucleotide phosphate + Shikimate  (cytosol)
   Genes: WP_051221073.1

10. Quinate dehydrogenase (QUINDH), EC 1.1.1.282
   Nicotinamide adenine dinucleotide + Quinate <=> 3-Dehydroquinate + 2 H+ + Nicotinamide adenine dinucleotide - reduced  (cytosol)
   Genes: WP_051221073.1

Genes: WP_028125833.1, WP_051221074.1, WP_028125098.1, WP_051221073.1